Path2Models BMID000000142753: Lysine biosynthesis
Organism: Bdellovibrio exovorus JSS
12 reactions and 14 genes.
The model assigns no subsystems; reactions are grouped by the KEGG pathway of their KEGG reaction, so a group may be only a fragment of its pathway. Arrows are two-way because the pipeline did not curate directions.

- ATP + L-aspartate(1-) <=> 4-phosphonato-L-aspartic acid(2-) + ADP in the intracellular. ATP:L-aspartate 4-phosphotransferase (EC 2.7.2.4), encoded by A11Q_1247 or A11Q_561. KEGG R00480.
- H(+) + 4-phosphonato-L-aspartic acid(2-) + NADPH <=> L-aspartate 4-semialdehyde + NADP(+) + phosphate in the intracellular. L-Aspartate-4-semialdehyde:NADP+ oxidoreductase (phosphorylating) (EC 1.2.1.11), encoded by A11Q_543. KEGG R02291.
- pyruvate + L-aspartate 4-semialdehyde <=> H(+) + H2O + (4S)-4-hydroxy-2,3,4,5-tetrahydro-(2S)-dipicolinate in the intracellular. L-aspartate-4-semialdehyde hydro-lyase [adding pyruvate and cyclizing; (2S,4S)-4-hydroxy-2,3,4,5-tetrahydrodipicolinate-forming] (EC 4.3.3.-, 4.3.3.7), encoded by A11Q_59. KEGG R10147.
- H(+) + NADPH + (S)-2,3-dihydrodipicolinate <=> (S)-2,3,4,5-tetrahydrodipicolinate(2-) + NADP(+) in the intracellular. 2,3,4,5-Tetrahydrodipicolinate:NADP+ oxidoreductase (EC 1.3.1.26), encoded by A11Q_1244 or A11Q_60. KEGG R04199.
- H(+) + NADH(2-) + (S)-2,3-dihydrodipicolinate <=> (S)-2,3,4,5-tetrahydrodipicolinate(2-) + NAD(+) in the intracellular. 2,3,4,5-Tetrahydrodipicolinate:NAD+ oxidoreductase (EC 1.3.1.26), encoded by A11Q_1244 or A11Q_60. KEGG R04198.
- H2O + (S)-2,3,4,5-tetrahydrodipicolinate(2-) + succinyl-CoA(5-) <=> CoA + L-2-succinylamino-6-oxoheptanedioate(3-) in the intracellular. Succinyl-CoA:2,3,4,5-tetrahydropyridine-2,6-dicarboxylate N-succinyltransferase (EC 2.3.1.117), encoded by A11Q_1127. KEGG R04365.
- H(+) + UDP-N-acetylmuramoyl-L-alanyl-D-glutamyl-6-carboxy-L-lysyl-D-alanyl-D-alanine + ADP + phosphate <=> UDP-N-acetylmuramoyl-L-alanyl-D-gamma-glutamyl-meso-2,6-diaminoheptanedioate(4-) + ATP + D-alanyl-D-alanine in the intracellular. UDP-N-acetylmuramoyl-L-alanyl-D-glutamyl-meso-2,6-diaminoheptanedioate:D-alanyl-D-alanine ligase(ADP-forming) (EC 6.3.2.10, 6.3.2.15), encoded by A11Q_2020. KEGG R04617.
- H(+) + UDP-N-acetylmuramoyl-L-alanyl-D-gamma-glutamyl-meso-2,6-diaminoheptanedioate(4-) + ADP + phosphate <=> ATP + meso-2,6-diaminopimelic acid dizwitterion + UDP-N-acetylmuramoyl-L-alanyl-D-glutamate(4-) in the intracellular. UDP-N-acetylmuramoyl-L-alanyl-D-glutamate:(L)-meso-2,6-diaminoheptanedioate gamma-ligase (ADP-forming) (EC 6.3.2.13), encoded by A11Q_2021. KEGG R02788.
- (2S,6S)-2,6-diaminopimelic acid dizwitterion <=> meso-2,6-diaminopimelic acid dizwitterion in the intracellular. LL-2,6-Diaminoheptanedioate 2-epimerase (EC 5.1.1.7), encoded by A11Q_58. KEGG R02735.
- H(+) + meso-2,6-diaminopimelic acid dizwitterion <=> CO(2) + L-lysinium(1+) in the intracellular. meso-2,6-diaminoheptanedioate carboxy-lyase (L-lysine-forming) (EC 4.1.1.20), encoded by A11Q_1129. KEGG R00451.
- succinate(2-) + (2S,6S)-2,6-diaminopimelic acid dizwitterion <=> N-(3-carboxylatopropionyl)-LL-2,6-diaminopimelate(2-) + H2O in the intracellular. N-Succinyl-LL-2,6-diaminoheptanedioate amidohydrolase (EC 3.5.1.18), encoded by A11Q_2360. KEGG R02734.
- H2O + but-1-ene-1,2,4-tricarboxylate <=> (2R)-homocitrate in the intracellular. 2-Hydroxybutane-1,2,4-tricarboxylate hydro-lyase (EC 4.2.1.114, 4.2.1.36, 4.2.1.79), encoded by A11Q_1833 or A11Q_331. KEGG R03444.

Genes: A11Q_1247, A11Q_561, A11Q_543, A11Q_2020, A11Q_59, A11Q_1244, A11Q_60, A11Q_1127, A11Q_2360, A11Q_58, A11Q_1129, A11Q_2021, A11Q_1833, A11Q_331